Proteus mirabilis ATCC 35198 (AlGepe/BioDataAnalysis): Tyrosine metabolism
Organism: Proteus penneri ATCC 35198
6 reactions and 16 genes.

1. 3,4-Dihydroxyphenylethyleneglycol:NAD+ oxidoreductase, EC 1.1.1.1
   H+ + NADH + 3,4-Dihydroxymandelaldehyde <=> NAD+ + 3,4-Dihydroxyphenylethyleneglycol  (cytosol)
   Genes: g.1703.peg.2667 or g.1703.peg.2522 or g.1703.peg.3840

2. 3-Hydroxy-L-tyrosine carboxy-lyase, EC 4.1.1.28
   H+ + L-dopa => CO2 + dopaminium(1+)  (cytosol)
   Genes: g.1703.peg.865 or g.1703.peg.536

3. prephenate dehydrogenase, EC 1.3.1.12
   NAD+ + Prephenate => NADH + CO2 + 3-(4-hydroxyphenyl)pyruvate  (cytosol)
   Genes: g.1703.peg.267 or g.1703.peg.434

4. tyrosine transaminase, EC 2.6.1.5
   2-Oxoglutarate + L-tyrosine <=> L-glutamate(1-) + 3-(4-hydroxyphenyl)pyruvate  (cytosol)
   Genes: g.1703.peg.3632 or g.1703.peg.3061 or g.1703.peg.914 or g.1703.peg.3757 or g.1703.peg.3608 or g.1703.peg.2313 or g.1703.peg.2854 or g.1703.peg.2189 or (unknown gene and g.1703.peg.3867)

5. PrephenateNADP+ oxidoreductase(decarboxylating), EC 1.3.1.13
   NADP+ + Prephenate => NADPH + CO2 + 3-(4-hydroxyphenyl)pyruvate  (cytosol)
   Genes: g.1703.peg.434 or g.1703.peg.267

6. L-Tyrosine carboxy-lyase, EC 4.1.1.28
   H+ + L-tyrosine => CO2 + tyraminium  (cytosol)
   Genes: g.1703.peg.536 or g.1703.peg.865

Genes: g.1703.peg.2667, g.1703.peg.2522, g.1703.peg.3840, g.1703.peg.865, g.1703.peg.536, g.1703.peg.267, g.1703.peg.434, g.1703.peg.3632, g.1703.peg.3061, g.1703.peg.914, g.1703.peg.3757, g.1703.peg.3608, g.1703.peg.2313, g.1703.peg.2854, g.1703.peg.2189, g.1703.peg.3867